One subsystem of RA4 (SystemsBioinformatics/pub-data), a genome-scale metabolic model of Pseudomonas putida KT2440: 4 reactions and 31 genes.

1. steroyl-CoA,hydrogen-donor:oxygen oxidoreductase, EC 1.14.19.1
   Oxygen + 2 H+ + Stearoyl-CoA + 2 Ferrocytochrome b5 -> 2 H2O + Oleoyl-CoA + 2 Ferricytochrome b5  (system)
   Genes: PP_0217

2. rxn07573, EC 1.1.1.330
   NADPH + H+ + 3-Oxostearoyl-CoA -> NADP+ + 3-Hydroxyoctadecanoyl-CoA  (system)
   Genes: PP_1914 or PP_2783 or PP_1946 or PP_1852 or PP_1953 or PP_3926 or PP_3073 or PP_0581 or PP_2784 or PP_2723 or PP_3547 or PP_2794 or PP_1817 or PP_2002 or PP_1951 or PP_2214 or PP_2503 or PP_2175 or PP_2540 or PP_1708 or PP_1745 or PP_3972 or PP_1763 or PP_2881 or PP_1274 or PP_2737 or PP_2711 or PP_0429 or PP_2989

3. rxn07725, EC 4.2.1.-
   (6Z,9Z,12Z,15Z,18Z,21Z)-3-Hydroxytetracosahexa-6,9,12,15,18,21-enoyl-CoA <-> H2O + (2E,6Z,9Z,12Z,15Z,18Z,21Z)-Tetracosahepta-2,6,9,12,15,18,21-enoyl-CoA  (system)
   Genes: PP_2136

4. rxn07741, EC 4.2.1.-
   (6Z,9Z,12Z,15Z,18Z)-3-Hydroxytetracosapenta-6,9,12,15,18-enoyl-CoA <-> H2O + (2E,6Z,9Z,12Z,15Z,18Z)-Tetracosahexa-2,6,9,12,15,18-enoyl-CoA  (system)
   Genes: PP_2136

Subsystem: Biosynthesis of unsaturated fatty acids